Prochlorococcus MED4 (NWBRaVE/p-hm2-amgs-in-med4): Reactions with no subsystem
Organism: Prochlorococcus marinus subsp. pastoris str. CCMP1986
196 reactions and 171 genes.

1. D-Ribulose 1,5-bisphosphate oxygenase (R03140)
   Oxygen [cytoplasm] + D-Ribulose 1_5-bisphosphate [unknownCompartment2] → 2-Phosphoglycolate [cytoplasm] + 3-Phospho-D-glycerate [unknownCompartment2]
   Genes: COBRAProtein210 and COBRAProtein211

2. 2-Phosphoglycolate phosphohydrolase (R01334)
   H2O + 2-Phosphoglycolate → Orthophosphate + Glycolate  (cytoplasm)

3. photon absorption PSI (PSIabs)
   Photon → Photon absorbed by PSI  (cytoplasm)

4. Mehler reaction at PS I (MehlerPSI)
   Oxygen + Reduced ferredoxin + Photon absorbed by PSI → Oxidized ferredoxin + Superoxide anion  (cytoplasm)

5. photosystem I (ferrocytochrome) (R09542Ferri)
   2 Oxidized ferredoxin [cytoplasm] + 2 Photon absorbed by PSI [cytoplasm] + 2 Ferrocytochrome c th [unknownCompartment5] → 2 Reduced ferredoxin [cytoplasm] + 2 Ferricytochrome c th [unknownCompartment5]
   Genes: COBRAProtein499 and COBRAProtein498 and COBRAProtein522 and COBRAProtein511 and COBRAProtein137 and COBRAProtein183 and COBRAProtein497 and COBRAProtein182 and COBRAProtein329 and COBRAProtein496 and COBRAProtein207

6. cytochrome b6/f complex (R03817Ferrith)
   2 H+ [cytoplasm] + 2 Ferricytochrome c th [unknownCompartment5] + Plastoquinol_th [unknownCompartment5] → 4 H+ th [unknownCompartment5] + 2 Ferrocytochrome c th [unknownCompartment5] + Plastoquinone_th [unknownCompartment5]
   Genes: COBRAProtein135 and COBRAProtein136 and COBRAProtein179 and COBRAProtein180 and COBRAProtein272 and COBRAProtein368 and COBRAProtein398

7. ATP synthetase(thylakoid) (R00086th)
   3 ADP [cytoplasm] + 3 Orthophosphate [cytoplasm] + 14 H+ th [unknownCompartment5] → 3 H2O [cytoplasm] + 3 ATP [cytoplasm] + 14 H+ [cytoplasm]
   Genes: COBRAProtein469 and COBRAProtein470 and COBRAProtein474 and COBRAProtein475 and COBRAProtein476 and COBRAProtein477 and COBRAProtein478 and COBRAProtein479 and COBRAProtein480

8. Cyclic Electron Flow (R01195)
   4 H+ [cytoplasm] + 4 Reduced ferredoxin [cytoplasm] + 2 Plastoquinone_th [unknownCompartment5] → 4 Oxidized ferredoxin [cytoplasm] + 2 Plastoquinol_th [unknownCompartment5]
   Genes: COBRAProtein224 and COBRAProtein325 and COBRAProtein459 and COBRAProtein473 and COBRAProtein377

9. photosystem I (plastocyanin) (R09542pc)
   2 Oxidized ferredoxin [cytoplasm] + 2 Photon absorbed by PSI [cytoplasm] + 2 Reduced plastocyanin th [unknownCompartment5] → 2 Reduced ferredoxin [cytoplasm] + 2 Oxidized plastocyanin th [unknownCompartment5]
   Genes: COBRAProtein499 and COBRAProtein498 and COBRAProtein522 and COBRAProtein511 and COBRAProtein137 and COBRAProtein183 and COBRAProtein497 and COBRAProtein182 and COBRAProtein329 and COBRAProtein496 and COBRAProtein207

10. cytochrome b6/f complex (R03817pcth)
   2 H+ [cytoplasm] + 2 Oxidized plastocyanin th [unknownCompartment5] + Plastoquinol_th [unknownCompartment5] → 4 H+ th [unknownCompartment5] + Plastoquinone_th [unknownCompartment5] + 2 Reduced plastocyanin th [unknownCompartment5]
   Genes: COBRAProtein135 and COBRAProtein136 and COBRAProtein179 and COBRAProtein180 and COBRAProtein272 and COBRAProtein368 and COBRAProtein398

11. photosystem II (R09503)
   2 H2O [cytoplasm] + 4 Photon absorbed by PSII [cytoplasm] + 2 Plastoquinone_th [unknownCompartment5] → Oxygen [cytoplasm] + 2 H+ th [unknownCompartment5] + 2 Plastoquinol_th [unknownCompartment5]
   Genes: COBRAProtein88 and COBRAProtein400 and COBRAProtein401 and COBRAProtein132 and COBRAProtein122 and COBRAProtein123 and COBRAProtein124 and COBRAProtein125 and COBRAProtein110 and COBRAProtein133 and COBRAProtein101 and COBRAProtein102 and COBRAProtein92 and COBRAProtein386 and COBRAProtein131 and COBRAProtein20 and COBRAProtein388 and COBRAProtein535 and COBRAProtein193 and COBRAProtein337

12. L-glutamate:ferredoxin oxidoreductase (deaminating) (R10086)
   H2O + L-Glutamate + 2 Oxidized ferredoxin ⇌ Ammonia + 2-Oxoglutarate + 2 H+ + 2 Reduced ferredoxin  (cytoplasm)
   Genes: COBRAProtein495

13. 2-Oxogluterate dehydrogenase (R08549)
   NAD+ + CoA + 2-Oxoglutarate → NADH + CO2 + H+ + Succinyl_CoA  (cytoplasm)

14. Succinyl-CoA:L-homoserine O-succinyltransferase (R01777)
   L-Homoserine + Succinyl_CoA → CoA + O-Succinyl-L-homoserine  (cytoplasm)

15. 4-O-succinyl-L-homoserine:L-cysteine S-(3-amino-3-carboxypropyl)transferase (R03260)
   L-Cysteine + O-Succinyl-L-homoserine ⇌ Succinate + L-Cystathionine  (cytoplasm)

16. Trans_Succinate
   Succinate [extracellular] ⇌ Succinate [cytoplasm]

17. O-Succinyl-L-homoserine succinate-lyase (adding cysteine) (R04946)
   O-Succinyl-L-homoserine + L-Selenocysteine ⇌ Succinate + L-Selenocystathionine  (cytoplasm)
   Genes: COBRAProtein159 and COBRAProtein160

18. O-Acetylhomoserine succinate-lyase (adding cysteine) (R04945)
   O-Acetyl-L-homoserine + L-Selenocysteine ⇌ Acetate + L-Selenocystathionine  (cytoplasm)
   Genes: COBRAProtein159 and COBRAProtein160

19. Trans_Acetate
   Acetate [extracellular] ⇌ Acetate [cytoplasm]

20. N-Acetyl-L-aspartate amidohydrolase (R00488)
   H2O + N-Acetyl-L-aspartate ⇌ Acetate + L-Aspartate  (cytoplasm)
   Genes: COBRAProtein87

21. cysteine synthase (Thiosulfate) (R04859)
   H+ + Thiosulfate + Thioredoxin + O-Acetyl-L-serine ⇌ Acetate + Sulfite + L-Cysteine + Thioredoxin disulfide  (cytoplasm)
   Genes: COBRAProtein37 and COBRAProtein158 and COBRAProtein251

22. R11528
   L-Cysteine + [Protein]_L_cysteine ⇌ L-Alanine + [Protein]_S_sulfanyl_L_cysteine  (cytoplasm)
   Genes: COBRAProtein21 and COBRAProtein63 and COBRAProtein318

23. L-cysteine:[ThiI] sulfurtransferase (R07460)
   L-Cysteine + [Enzyme]_cysteine ⇌ L-Alanine + [Enzyme]_S_sulfanylcysteine  (cytoplasm)
   Genes: COBRAProtein63 and COBRAProtein318

24. Prochlorococcus phage P-HM2 production reaction (PHM2_prodrxn_VN)
   17.0555 ATP + 0.00419374 CTP + 0.00467107 GTP + 0.00604285 UTP + 0.315288 dATP + 0.194188 dCTP + 0.194188 dGTP + 0.315288 dTTP + 0.356968 L-Alanine + 0.162398 L-Arginine + 0.260143 L-Asparagine + 0.250056 L-Aspartate + 0.0192835 L-Cysteine + 0.150013 L-Glutamine + 0.205627 L-Glutamate + 0.351665 Glycine + 0.0415716 L-Histidine + 0.223954 L-Isoleucine + 0.258668 L-Leucine + 0.160288 L-Lysine + 0.0752908 L-Methionine + 0.154559 L-Phenylalanine + 0.137158 L-Proline + 0.324391 L-Serine + 0.376462 L-Threonine + 0.0325633 L-Tryptophan + 0.163099 L-Tyrosine + 0.267527 L-Valine + 17.0483 H2O → 0.00719597 AMP + 0.00419374 CMP + 0.00467107 GMP + 0.00604285 UMP + 17.0483 ADP + 17.0483 Orthophosphate + 17.0483 H+ + 1.04105 Diphosphate  (cytoplasm)

25. UDPMurAc(oyl-L-Ala-D-gamma-Glu-L-Lys-D-Ala-D-Ala):undecaprenyl- (R05629)
   di-trans_poly-cis-Undecaprenyl phosphate + UDPMurNAcoyl_L_Ala_D_gamma_Glu_L_Lys_D_Ala_D_Ala ⇌ UMP + MurAcoyl_L_Ala_D_gamma_Glu_L_Lys_D_Ala_D_Ala_diphospho_undecaprenol  (cytoplasm)
   Genes: COBRAProtein566

26. R11529
   [Protein]_L_cysteine + [Enzyme]_S_sulfanylcysteine ⇌ [Enzyme]_cysteine + [Protein]_S_sulfanyl_L_cysteine  (cytoplasm)
   Genes: COBRAProtein63 and COBRAProtein318

27. rxn07293 (R07461)
   [Enzyme]_S_sulfanylcysteine + Adenylyl_[sulfur_carrier_protein] + Reduced_acceptor ⇌ AMP + [Enzyme]_cysteine + Thiocarboxy_[sulfur_carrier_protein] + Acceptor  (cytoplasm)
   Genes: COBRAProtein585

28. phosphopantothenate-cysteine ligase (R04231)
   CTP + L-Cysteine + D-4-Phosphopantothenate → Diphosphate + CMP + (R)-4-Phosphopantothenoyl-L-cysteine  (cytoplasm)
   Genes: COBRAProtein93

29. 2'-Deoxyuridine 5'-diphosphate:oxidized-thioredoxin (R02018)
   H2O + Thioredoxin disulfide + dUDP ⇌ UDP + Thioredoxin  (cytoplasm)
   Genes: COBRAProtein255

30. Hydrogen-sulfide:ferredoxin oxidoreductase (R03600)
   3 H2O + 6 Oxidized ferredoxin + Hydrogen selenide ⇌ 8 H+ + 6 Reduced ferredoxin + Selenite  (cytoplasm)
   Genes: COBRAProtein276

31. rxn04160 (R06282)
   2 H2O + 2 ATP + Reduced ferredoxin + Protochlorophyllide → 2 ADP + 2 Orthophosphate + Oxidized ferredoxin + Chlorophyllide  (cytoplasm)
   Genes: COBRAProtein578 and COBRAProtein579 and COBRAProtein580

32. 1-hydroxy-2-methyl-2-(E)-butenyl 4-diphosphate reductase (dmpp) (R08210)
   H2O + 2 Oxidized ferredoxin + Dimethylallyl diphosphate → 2 H+ + 2 Reduced ferredoxin + 1-Hydroxy-2-methyl-2-butenyl 4-diphosphate  (cytoplasm)
   Genes: COBRAProtein107

33. R11579
   3 Oxygen + Heme + 6 H+ + 6 Reduced ferredoxin ⇌ 3 H2O + 6 Oxidized ferredoxin + CO + Biliverdin + Fe2+  (cytoplasm)
   Genes: COBRAProtein517

34. photon absorption PSII (PSIIabs)
   Photon → Photon absorbed by PSII  (cytoplasm)

35. 1,4-alpha-D-Glucan:orthophosphate alpha-D-glucosyltransferase (R02111)
   Orthophosphate + Glycogen → D-Glucose 1-phosphate  (cytoplasm)

36. alpha-D-Glucose 1-phosphate 1,6-phosphomutase (R08639)
   D-Glucose 1-phosphate ⇌ D-Glucose 6-phosphate  (cytoplasm)
   Genes: COBRAProtein22

37. D-Glucose-6-phosphate:NADP+ 1-oxoreductase (R00835)
   NADP+ + D-Glucose 6-phosphate ⇌ NADPH + H+ + D-Glucono-1_5-lactone 6-phosphate  (cytoplasm)
   Genes: COBRAProtein376

38. R10907
   NAD+ + beta_D_Glucose_6_phosphate ⇌ NADH + H+ + D-Glucono-1_5-lactone 6-phosphate  (cytoplasm)
   Genes: COBRAProtein376

39. Adenosine 3',5'-bisphosphate 3'(2')-phosphohydrolase (R00188)
   H2O + Adenosine 3_5-bisphosphate ⇌ Orthophosphate + AMP  (cytoplasm)

40. tRNA-guanosine34:7-aminomethyl-7-carbaguanine tRNA-D-ribosyltransferase (R10209m)
   7-Aminomethyl-7-carbaguanine → preqtRNA  (cytoplasm)

41. SAMTRIm
   S-Adenosyl-L-methionine + preqtRNA → L-Methionine + H+ + Adenine + epxytRNA  (cytoplasm)

42. Trans_Adenine
   Adenine [extracellular] ⇌ Adenine [cytoplasm]

43. R10646
   S-Adenosyl-L-methionine + tRNA_containing_6_isopentenyladenosine + Sulfur_donor ⇌ L-Methionine + 5-Deoxyadenosine + 2_Thio_N6_dimethylallyladenine_in_tRNA  (cytoplasm)
   Genes: COBRAProtein583

44. R10647
   S-Adenosyl-L-methionine + 2_Thio_N6_dimethylallyladenine_in_tRNA ⇌ S-Adenosyl-L-homocysteine + 2_Methylthio_N6_dimethylallyladenine_in_tRNA  (cytoplasm)
   Genes: COBRAProtein583

45. tRNA (N6-dimethylallyladenosine):sulfur-donor,S-adenosyl-L-methionine C2-methylthiotransferase (R10645)
   2 S-Adenosyl-L-methionine + tRNA_containing_6_isopentenyladenosine + Sulfur_donor ⇌ S-Adenosyl-L-homocysteine + L-Methionine + 5-Deoxyadenosine + 2_Methylthio_N6_dimethylallyladenine_in_tRNA  (cytoplasm)
   Genes: COBRAProtein583

46. octanoyl-[acp]:sulfur sulfurtransferase (R07768)
   2 S-Adenosyl-L-methionine + 2 Sulfur_donor + Octanoyl_[acp] ⇌ 2 L-Methionine + 2 5-Deoxyadenosine + Lipoyl_[acp]  (cytoplasm)
   Genes: COBRAProtein590 and COBRAProtein591

47. protein N6-(octanoyl)lysine:sulfur sulfurtransferase (R07767)
   2 S-Adenosyl-L-methionine + 2 Sulfur_donor + [Protein]_N6_octanoyl_L_lysine ⇌ 2 L-Methionine + 2 5-Deoxyadenosine + Protein_N6_lipoyllysine  (cytoplasm)
   Genes: COBRAProtein590 and COBRAProtein591

48. R11143
   ATP + [Lipoyl_carrier_protein]_L_lysine + R_Lipoate ⇌ Diphosphate + AMP + Protein_N6_lipoyllysine  (cytoplasm)
   Genes: COBRAProtein206

49. lipoyl-[acp]:protein N6-lipoyltransferase (R07769)
   Lipoyl_[acp] + [Lipoyl_carrier_protein]_L_lysine → Acyl-carrier protein + Protein_N6_lipoyllysine  (cytoplasm)
   Genes: COBRAProtein574

50. R12240
   Orthophosphate + Acyl_[acyl_carrier_protein] ⇌ Acyl-carrier protein + Acyl_phosphate  (cytoplasm)
   Genes: COBRAProtein42

51. R12241
   sn-Glycerol 3-phosphate + Acyl_phosphate ⇌ Orthophosphate + 1_Acyl_sn_glycerol_3_phosphate  (cytoplasm)
   Genes: COBRAProtein449

52. acyl-ACP:1-acyl-sn-glycerol-3-phosphate 2-O-acyltransferase (R09381)
   Acyl_[acyl_carrier_protein] + 1_Acyl_sn_glycerol_3_phosphate → Acyl-carrier protein + Phosphatidate PG  (cytoplasm)
   Genes: COBRAProtein45

53. ATP:1,2-diacylglycerol 3-phosphotransferase (R02240)
   ATP + 1_2_Diacyl_sn_glycerol ⇌ ADP + Phosphatidate PG  (cytoplasm)
   Genes: COBRAProtein71

54. rxn07587 (R07773)
   S-Adenosyl-L-methionine + Cobalt_precorrin_5B ⇌ S-Adenosyl-L-homocysteine + Cobalt_precorrin_6  (cytoplasm)
   Genes: COBRAProtein589

55. EPXQRm
   NADPH + H+ + epxytRNA → H2O + NADP+ + tRNA  (cytoplasm)

56. delta2-isopentenyl-diphosphate:tRNA isopentenyltransferase (R01122)
   tRNA + Dimethylallyl diphosphate ⇌ Diphosphate + tRNA_containing_6_isopentenyladenosine  (cytoplasm)
   Genes: COBRAProtein577

57. Acetyl-CoA:L-homoserine O-acetyltransferase (R01776)
   L-Homoserine + Acetyl_CoA → CoA + O-Acetyl-L-homoserine  (cytoplasm)

58. Trans_Citrate
   Citrate [extracellular] ⇌ Citrate [cytoplasm]

59. citrate hydro-lyase (R01324)
   Citrate ⇌ Isocitrate  (cytoplasm)
   Genes: COBRAProtein561

60. Trans_Formate
   Formate [extracellular] ⇌ Formate [cytoplasm]

61. Trans_Pyruvate
   Pyruvate [extracellular] ⇌ Pyruvate [cytoplasm]

62. 2-Acetolactate pyruvate-lyase (carboxylating) (R03050)
   Thiamin diphosphate + 2-Acetolactate ⇌ Pyruvate + 2_alpha_Hydroxyethylthiamine_diphosphate  (cytoplasm)
   Genes: COBRAProtein202 and COBRAProtein399

63. (S)-2-Aceto-2-hydroxybutanoate pyruvate-lyase (carboxylating) (R04673)
   2-Oxobutanoate + 2_alpha_Hydroxyethylthiamine_diphosphate ⇌ Thiamin diphosphate + (S)-2-Aceto-2-hydroxybutanoate  (cytoplasm)
   Genes: COBRAProtein202 and COBRAProtein399

64. pyruvate:thiamin diphosphate acetaldehydetransferase (R00014)
   Pyruvate + Thiamin diphosphate → CO2 + 2_alpha_Hydroxyethylthiamine_diphosphate  (cytoplasm)
   Genes: COBRAProtein202 and COBRAProtein338 and COBRAProtein399 and COBRAProtein420 and COBRAProtein433

65. 2-(alpha-Hydroxyethyl)thiamine diphosphate:lipoamide (R03270)
   2_alpha_Hydroxyethylthiamine_diphosphate + Enzyme_N6_lipoyllysine ⇌ Thiamin diphosphate + [Dihydrolipoyllysine_residue_acetyltransferase]_S_acetyldihydrolipoyllysine  (cytoplasm)
   Genes: COBRAProtein338 and COBRAProtein420 and COBRAProtein433

66. (S)-2-Acetolactate pyruvate-lyase (carboxylating) (R04672)
   Thiamin diphosphate + (S)-2-Acetolactate ⇌ Pyruvate + 2_alpha_Hydroxyethylthiamine_diphosphate  (cytoplasm)
   Genes: COBRAProtein202 and COBRAProtein399

67. pyruvate:[dihydrolipoyllysine-residue (R01699)
   Pyruvate + Enzyme_N6_lipoyllysine → CO2 + [Dihydrolipoyllysine_residue_acetyltransferase]_S_acetyldihydrolipoyllysine  (cytoplasm)
   Genes: COBRAProtein338 and COBRAProtein420 and COBRAProtein433

68. acetyl-CoA:enzyme N6-(dihydrolipoyl)lysine S-acetyltransferase (R02569)
   Acetyl_CoA + Enzyme_N6_dihydrolipoyllysine ⇌ CoA + [Dihydrolipoyllysine_residue_acetyltransferase]_S_acetyldihydrolipoyllysine  (cytoplasm)
   Genes: COBRAProtein157

69. chorismate pyruvate-lyase (4-hydroxybenzoate-forming) (R01302)
   Pyruvate + 4_Hydroxybenzoate → Chorismate  (cytoplasm)
   Genes: COBRAProtein593

70. Chorismate pyruvate-lyase (amino-accepting) (R00986)
   L-Glutamine + Chorismate → Pyruvate + L-Glutamate + Anthranilate  (cytoplasm)
   Genes: COBRAProtein510

71. Trans_Fumarate
   Fumarate [extracellular] ⇌ Fumarate [cytoplasm]

72. Trans_Glutathione
   Glutathione [extracellular] ⇌ Glutathione [cytoplasm]

73. (R)-S-Lactoylglutathione methylglyoxal-lyase (isomerizing) (R02530)
   R_S_Lactoylglutathione ⇌ Glutathione + Methylglyoxal  (cytoplasm)
   Genes: COBRAProtein592

74. glutathione:NAD+ oxidoreductase (R00094)
   NAD+ + 2 Glutathione ⇌ NADH + H+ + Glutathione disulfide  (cytoplasm)
   Genes: COBRAProtein217

75. Trans_4_Methyl_2_oxopentanoate
   4_Methyl_2_oxopentanoate [extracellular] ⇌ 4-Methyl-2-oxopentanoate [cytoplasm]

76. 3-isopropylmalate dehydrogenase (R10052)
   NAD+ + (2R_3S)-3-Isopropylmalate ⇌ NADH + CO2 + H+ + 4-Methyl-2-oxopentanoate  (cytoplasm)
   Genes: COBRAProtein293

77. Trans_Pantothenate
   Pantothenate [extracellular] ⇌ Pantothenate [cytoplasm]

78. Trans_Thymidine
   Thymidine [extracellular] ⇌ Thymidine [cytoplasm]

79. Trans_Xanthosine
   Xanthosine [extracellular] ⇌ Xanthosine [cytoplasm]

80. Trans_4_Aminobenzoate
   4_Aminobenzoate [extracellular] ⇌ 4-Aminobenzoate [cytoplasm]

81. Trans_5_Methylthioadenosine
   5_Methylthioadenosine [extracellular] ⇌ 5-Methylthioadenosine [cytoplasm]

82. Trans_Dethiobiotin
   Dethiobiotin [extracellular] ⇌ Dethiobiotin [cytoplasm]

83. dethiobiotin:sulfur sulfurtransferase (R01078)
   2 S-Adenosyl-L-methionine + 2 H+ + Dethiobiotin + Sulfur_donor + 2 e → 2 L-Methionine + Biotin + 2 5-Deoxyadenosine  (cytoplasm)

84. Biotin:CoA ligase (AMP-forming) (R01074)
   ATP + Biotin → Diphosphate + Biotinyl_5_AMP  (cytoplasm)
   Genes: COBRAProtein167

85. Trans_Guanine
   Guanine [extracellular] ⇌ Guanine [cytoplasm]

86. Trans_Guanosine
   Guanosine [extracellular] ⇌ Guanosine [cytoplasm]

87. Trans_Putrescine
   Putrescine [extracellular] ⇌ Putrescine [cytoplasm]

88. Trans_Spermidine
   Spermidine [extracellular] ⇌ Spermidine [cytoplasm]

89. Trans_4_Hydroxybenzoate
   4_Hydroxybenzoate [extracellular] ⇌ 4_Hydroxybenzoate [cytoplasm]

90. Trans_ethanol
   Ethanol [extracellular] ⇌ Ethanol [cytoplasm]

91. Ethanol:NAD+ oxidoreductase (R00754)
   NAD+ + Ethanol ⇌ NADH + H+ + Acetaldehyde  (cytoplasm)
   Genes: COBRAProtein576

92. rxn07586 (R07772)
   H2O + Cobalt_precorrin_5A ⇌ Acetaldehyde + Cobalt_precorrin_5B  (cytoplasm)
   Genes: COBRAProtein500

93. CDP-4-dehydro-3,6-dideoxy-D-glucose:NADP+ 3-oxydoreductase (R03392)
   H2O + NADP+ + CDP-4-dehydro-3_6-dideoxy-D-glucose → NADPH + H+ + CDP-4-dehydro-6-deoxy-D-glucose  (cytoplasm)
   Genes: COBRAProtein414

94. L-Homoserine:NADP+ oxidoreductase (R01775)
   NADP+ + L-Homoserine ⇌ NADPH + H+ + L-Aspartate 4-semialdehyde  (cytoplasm)
   Genes: COBRAProtein367

95. alpha-D-Glucose 6-phosphate ketol-isomerase (R02739)
   alpha_D_Glucose_6_phosphate ⇌ beta_D_Glucose_6_phosphate  (cytoplasm)
   Genes: COBRAProtein321

96. Pyridoxine:oxygen oxidoreductase (deaminating) (R01711)
   Oxygen + Pyridoxine → Hydrogen peroxide + Pyridoxal  (cytoplasm)
   Genes: COBRAProtein575

97. Pyridoxine:NADP+ 4-oxidoreductase (R01708)
   NADP+ + Pyridoxine ⇌ NADPH + H+ + Pyridoxal  (cytoplasm)
   Genes: COBRAProtein587

98. 3-isopropylmalate dehydratase (R10170)
   (2R_3S)-3-Isopropylmalate ⇌ alpha-Isopropylmalate  (cytoplasm)
   Genes: COBRAProtein103 and COBRAProtein104

99. L-Glutamine amidohydrolase (R00256)
   H2O + L-Glutamine → Ammonia + L-Glutamate  (cytoplasm)
   Genes: COBRAProtein302 and COBRAProtein344

100. rxn11040 (R10221)
   NAD+ + 6-Phospho-D-gluconate ⇌ NADH + CO2 + H+ + D-Ribulose 5-phosphate  (cytoplasm)
   Genes: COBRAProtein284

101. enzyme N6-(dihydrolipoyl)lysine:NAD+ oxidoreductase (R07618)
   NAD+ + Enzyme_N6_dihydrolipoyllysine ⇌ NADH + H+ + Enzyme_N6_lipoyllysine  (cytoplasm)
   Genes: COBRAProtein436

102. ATP:L-threonyl,bicarbonate adenylyltransferase (R10463)
   ATP + H+ + L-Threonine + HCO3- ⇌ H2O + Diphosphate + L_Threonylcarbamoyladenylate  (cytoplasm)
   Genes: COBRAProtein582

103. S-Aminomethyldihydrolipoylprotein:(6S)-tetrahydrofolate (R02300)
   Folinic_acid ⇌ H2O + 5_10-Methenyltetrahydrofolate  (cytoplasm)
   Genes: COBRAProtein552

104. rxn03005 (R04326)
   H2O + 5_10-Methenyltetrahydrofolate + 5-Phosphoribosylglycinamide → Tetrahydrofolate + 5-Phosphoribosyl-N-formylglycinamide  (cytoplasm)
   Genes: COBRAProtein322 and COBRAProtein360

105. 2,3,4,5-Tetrahydrodipicolinate:NAD+ oxidoreductase (R04198)
   H2O + NAD+ + 2 3 4 5-Tetrahydrodipicolinate ⇌ NADH + H+ + (2S 4S)-4-Hydroxy-2 3 4 5-tetrahydrodipicolinate  (cytoplasm)
   Genes: COBRAProtein306

106. trans-4-Hydroxy-L-proline:NAD+ 5-oxidoreductase (R03291)
   NAD+ + Hydroxyproline → NADH + H+ + L_1_Pyrroline_3_hydroxy_5_carboxylate  (cytoplasm)
   Genes: COBRAProtein154

107. ATP:nicotinamide-nucleotide adenylyltransferase (R00137)
   ATP + Nicotinamide_D_ribonucleotide ⇌ NAD+ + Diphosphate  (cytoplasm)
   Genes: COBRAProtein471

108. 4-aminobutanal:NAD+ 1-oxidoreductase (R02549)
   H2O + NAD+ + 4_Aminobutyraldehyde ⇌ NADH + H+ + 4_Aminobutanoate  (cytoplasm)
   Genes: COBRAProtein138

109. 4-Aminobutyraldehyde:NAD+ oxidoreductase (R01986)
   H2O + NADP+ + 4_Aminobutyraldehyde ⇌ NADPH + H+ + 4_Aminobutanoate  (cytoplasm)
   Genes: COBRAProtein138

110. GTP:cytidine 5'-phosphotransferase (R00517)
   GTP + Cytidine → GDP + CMP  (cytoplasm)
   Genes: COBRAProtein357

111. L-arogenate:NAD+ oxidoreductase (R00733)
   NADP+ + L-Arogenate → NADPH + CO2 + H+ + L-Tyrosine  (cytoplasm)
   Genes: COBRAProtein506

112. Xanthosine-5'-phosphate:L-glutamine amido-ligase (AMP-forming) (R01231)
   H2O + ATP + L-Glutamine + Xanthosine 5-phosphate → Diphosphate + AMP + L-Glutamate + GMP  (cytoplasm)
   Genes: COBRAProtein10

113. geranylgeranyl-diphosphate:geranylgeranyl-diphosphate geranylgeranyltransferase (15-cis-phytoene forming) (R10177)
   2 Geranylgeranyl diphosphate ⇌ 2 Diphosphate + 15-cis-Phytoene  (cytoplasm)
   Genes: COBRAProtein46

114. R07510
   15-cis-Phytoene → 9_9-dicis-zeta-Carotene  (cytoplasm)
   Genes: COBRAProtein47

115. 9,9'-dicis-zeta-carotene:quinone oxidoreductase (R07511)
   9_9-dicis-zeta-Carotene + 2 Quinone → 7 9 7 9-tetracis-Lycopene + 2 Hydroquinone  (cytoplasm)
   Genes: COBRAProtein36

116. (S)-dihydroorotate:quinone oxidoreductase (R01868)
   (S)-Dihydroorotate + Quinone ⇌ Orotate + Hydroquinone  (cytoplasm)
   Genes: COBRAProtein81

117. 15-cis-phytoene:plastoquinone oxidoreductase (R09652)
   2 Plastoquinone + 15-cis-Phytoene ⇌ 2 Plastoquinol + 9 15 9-tricis-zeta-Carotene  (cytoplasm)
   Genes: COBRAProtein47

118. Plastoquinol:oxidized-plastocyanin oxidoreductase (R03817)
   Plastoquinol + 2 Oxidized_plastocyanin → 2 H+ + Plastoquinone + 2 Reduced_plastocyanin  (cytoplasm)
   Genes: COBRAProtein180

119. dATP:uridine 5'-phosphotransferase (R01549)
   dATP + Uridine → UMP + dADP  (cytoplasm)
   Genes: COBRAProtein357

120. 10-Formyltetrahydrofolate amidohydrolase (R00944)
   H2O + 10-Formyltetrahydrofolate → Formate + Tetrahydrofolate  (cytoplasm)
   Genes: COBRAProtein563

121. Chlorophyllide-a:NADP+ 7,8-oxidoreductase (R03845)
   NADPH + H+ + Protochlorophyllide → NADP+ + Chlorophyllide  (cytoplasm)
   Genes: COBRAProtein208 and COBRAProtein250 and COBRAProtein461

122. Nicotinamide-D-ribonucleotide amidohydrolase (R02322)
   H2O + Nicotinamide_D_ribonucleotide → Ammonia + Nicotinate D-ribonucleotide  (cytoplasm)
   Genes: COBRAProtein584

123. Nicotinate D-ribonucleotide:pyrophosphate phosphoribosyltransferase (R01724)
   ADP + Orthophosphate + Diphosphate + Nicotinate D-ribonucleotide ⇌ H2O + ATP + H+ + 5-Phospho-alpha-D-ribose 1-diphosphate + Nicotinate  (cytoplasm)

124. rxn07291 (R07459)
   ATP + Sulfur_carrier_protein → Diphosphate + Adenylyl_[sulfur_carrier_protein]  (cytoplasm)
   Genes: COBRAProtein585

125. octanoyl-[acp]:protein N6-octanoyltransferase (R07766)
   [Lipoyl_carrier_protein]_L_lysine + Octanoyl_[acp] → Acyl-carrier protein + [Protein]_N6_octanoyl_L_lysine  (cytoplasm)
   Genes: COBRAProtein574

126. Cytidine-5'-monophosphate phosphoribo(deoxyribo)hydrolase (R00510)
   H2O + CMP ⇌ D-Ribose 5-phosphate + Cytosine  (cytoplasm)
   Genes: COBRAProtein586

127. RXN-6182 (R02740)
   alpha_D_Glucose_6_phosphate ⇌ beta_D_Fructose_6_phosphate  (cytoplasm)
   Genes: COBRAProtein321

128. D-Fructose 6-phosphate:D-glyceraldehyde-3-phosphate glycolaldehyde transferase (R01830)
   D-Glyceraldehyde 3-phosphate + beta_D_Fructose_6_phosphate ⇌ D-Xylulose 5-phosphate + D-Erythrose 4-phosphate  (cytoplasm)
   Genes: COBRAProtein421 and COBRAProtein422 and COBRAProtein525

129. Propanoate:CoA ligase (AMP-forming) (R01354)
   ATP + Propanoate → Diphosphate + Propionyladenylate  (cytoplasm)
   Genes: COBRAProtein245

130. Propinol adenylate:CoA ligase (AMP-forming) (R00926)
   CoA + Propionyladenylate → AMP + Propanoyl_CoA  (cytoplasm)
   Genes: COBRAProtein245

131. CTP:tRNA cytidylyltransferase (R09383)
   CTP + tRNA_precursor ⇌ Diphosphate + tRNA_with_a_3_cytidine  (cytoplasm)
   Genes: COBRAProtein569

132. CTP:tRNA cytidylyltransferase (R09384)
   CTP + tRNA_with_a_3_cytidine → Diphosphate + tRNA_with_a_3_CC_end  (cytoplasm)
   Genes: COBRAProtein569

133. ATP:tRNA adenylyltransferase (R09386)
   ATP + tRNA_with_a_3_CC_end → Diphosphate + tRNA_with_a_3_CCA_end  (cytoplasm)
   Genes: COBRAProtein569

134. CTP,CTP,ATP:tRNA cytidylyl,cytidylyl,adenylyltransferase (R09382)
   ATP + 2 CTP + tRNA_precursor ⇌ 3 Diphosphate + tRNA_with_a_3_CCA_end  (cytoplasm)
   Genes: COBRAProtein569

135. dihydrogeranylgeranyl-diphosphate:NADP+ oxidoreductase (R08754)
   NADPH + H+ + Geranylgeranyl diphosphate → NADP+ + Dihydrogeranylgeranyl_diphosphate  (cytoplasm)
   Genes: COBRAProtein278

136. tetrahydrogeranylgeranyl-diphosphate:NADP+ oxidoreductase (R08755)
   NADPH + H+ + Dihydrogeranylgeranyl_diphosphate → NADP+ + Tetrahydrogeranylgeranyl_diphosphate  (cytoplasm)
   Genes: COBRAProtein278

137. phytyl-diphosphate:NADP+ oxidoreductase (R08756)
   NADPH + H+ + Tetrahydrogeranylgeranyl_diphosphate → NADP+ + Phytyl diphosphate  (cytoplasm)
   Genes: COBRAProtein278

138. GTP:uridine 5'-phosphotransferase (R00968)
   GTP + Uridine → GDP + UMP  (cytoplasm)
   Genes: COBRAProtein357

139. RXN-13191 (R10068)
   3 NADPH + 3 Oxygen + 3 H+ + Magnesium protoporphyrin monomethyl ester ⇌ 5 H2O + 3 NADP+ + Divinylprotochlorophyllide  (cytoplasm)
   Genes: COBRAProtein308

140. ATP:lipoate adenylyltransferase (R07770)
   ATP + R_Lipoate → Diphosphate + Lipoyl_AMP  (cytoplasm)
   Genes: COBRAProtein206

141. rxn07585 (R07771)
   [Lipoyl_carrier_protein]_L_lysine + Lipoyl_AMP → AMP + Protein_N6_lipoyllysine  (cytoplasm)
   Genes: COBRAProtein206

142. All-trans-nonaprenyl-diphosphate synthase (R09250)
   7 Isopentenyl diphosphate + Geranyl diphosphate → 7 Diphosphate + all_trans_Nonaprenyl_diphosphate  (cytoplasm)
   Genes: COBRAProtein244

143. R11061
   NADPH + H+ + 2_Phytyl_1_4_naphthoquinone ⇌ NADP+ + Demethylphylloquinol  (cytoplasm)
   Genes: COBRAProtein27

144. 4-(phosphonooxy)threonine:NAD oxidoreductase (R05837)
   NAD+ + O_Phospho_4_hydroxy_L_threonine → NADH + CO2 + H+ + 3_Amino_2_oxopropyl_phosphate  (cytoplasm)
   Genes: COBRAProtein588

145. pyridoxine 5'-phosphate synthase (R05838)
   1-Deoxy-D-xylulose 5-phosphate + 3_Amino_2_oxopropyl_phosphate → 2 H2O + Orthophosphate + Pyridoxine_phosphate  (cytoplasm)
   Genes: COBRAProtein594

146. Pyridoxine 5-phosphate:oxygen oxidoreductase (deaminating) (R00278)
   Oxygen + Pyridoxine_phosphate → Hydrogen peroxide + Pyridoxal_phosphate  (cytoplasm)
   Genes: COBRAProtein575

147. (E)-octaprenyl-diphosphate:isopentenyl-diphosphate (R07267)
   Isopentenyl diphosphate + all-trans-Octaprenyl diphosphate → Diphosphate + all_trans_Nonaprenyl_diphosphate  (cytoplasm)
   Genes: COBRAProtein244

148. R10948
   ATP + HCO3- ⇌ ADP + Carboxyphosphate  (cytoplasm)
   Genes: COBRAProtein302 and COBRAProtein344

149. R10949
   Ammonia + Carboxyphosphate ⇌ Orthophosphate + Carbamate  (cytoplasm)
   Genes: COBRAProtein302 and COBRAProtein344

150. ATP:carbamate phosphotransferase (R01395)
   ATP + Carbamate ⇌ ADP + Carbamoyl phosphate  (cytoplasm)
   Genes: COBRAProtein302 and COBRAProtein344

151. cobalt-precorrin-4 methyltransferase (R05810)
   S-Adenosyl-L-methionine + Cobalt_precorrin_4 → S-Adenosyl-L-homocysteine + Cobalt_precorrin_5A  (cytoplasm)
   Genes: COBRAProtein178

152. Aldehyde:NAD+ oxidoreductase (R00631)
   H2O + NAD+ + Aldehyde ⇌ NADH + H+ + Fatty_acid  (cytoplasm)
   Genes: COBRAProtein138

153. trans-4-Hydroxy-L-proline:NADP+ 5-oxidoreductase (R03293)
   NADP+ + Hydroxyproline → NADPH + H+ + L_1_Pyrroline_3_hydroxy_5_carboxylate  (cytoplasm)
   Genes: COBRAProtein154

154. R10822
   ADP + 5_Phospho_DNAm ⇌ Orthophosphate + AMP + m  (cytoplasm)
   Genes: COBRAProtein572 and COBRAProtein573

155. Cyanate aminohydrolase (R10079)
   H+ + HCO3- + Cyanate → 2 CO2 + Ammonia  (cytoplasm)
   Genes: COBRAProtein150

156. L-Proline:NADP+ 5-oxidoreductase (R01251)
   NADP+ + L-Proline → NADPH + H+ + (S)-1-Pyrroline-5-carboxylate  (cytoplasm)
   Genes: COBRAProtein154

157. D-Fructose-1,6-bisphosphate D-glyceraldehyde-3-phosphate-lyase (R01068)
   D-Fructose 1_6-bisphosphate ⇌ Glycerone phosphate + D-Glyceraldehyde 3-phosphate  (cytoplasm)
   Genes: COBRAProtein290

158. D-Glyceraldehyde-3-phosphate:NADP+ oxidoreductase(phosphorylating) (R01063)
   NADP+ + Orthophosphate + D-Glyceraldehyde 3-phosphate ⇌ NADPH + H+ + 3-Phospho-D-glyceroyl phosphate  (cytoplasm)
   Genes: COBRAProtein7

159. At-SPS1 (R09251)
   5 Isopentenyl diphosphate + Geranylgeranyl diphosphate → 5 Diphosphate + all_trans_Nonaprenyl_diphosphate  (cytoplasm)
   Genes: COBRAProtein244

160. L-Histidinol:NAD+ oxidoreductase (R03012)
   NAD+ + L-Histidinol ⇌ NADH + H+ + L_Histidinal  (cytoplasm)
   Genes: COBRAProtein491

161. L-Histidinal:NAD+ oxidoreductase (R01163)
   H2O + NAD+ + L_Histidinal ⇌ NADH + H+ + L-Histidine  (cytoplasm)
   Genes: COBRAProtein491

162. Propanoate:CoA ligase (AMP-forming) (R00925)
   ATP + CoA + Propanoate → Diphosphate + AMP + Propanoyl_CoA  (cytoplasm)
   Genes: COBRAProtein245

163. dUTP:cytidine 5'-phosphotransferase (R02372)
   dUTP + Cytidine → CMP + dUDP  (cytoplasm)
   Genes: COBRAProtein357

164. UDPglucose:1,2-diacylglycerol 3-D-glucosyltransferase (R02689)
   UDP-glucose + 1_2_Diacyl_sn_glycerol ⇌ UDP + 3_D_Glucosyl_1_2_diacylglycerol  (cytoplasm)
   Genes: COBRAProtein542

165. AMP phosphoribohydrolase (R00182)
   H2O + AMP → D-Ribose 5-phosphate + Adenine  (cytoplasm)

166. rxn06979 (R05815)
   2 H2O + 2 ATP + 2 L-Glutamine + Cobyrinate → 2 ADP + 2 Orthophosphate + 2 L-Glutamate + Cob(II)yrinate a_c diamide  (cytoplasm)
   Genes: COBRAProtein375

167. ATP:D-fructose 6-phosphotransferase (R00867)
   ATP + D-Fructose → ADP + beta_D_Fructose_6_phosphate  (cytoplasm)
   Genes: COBRAProtein531

168. ADP:ATP adenylyltransferase (R00126)
   ATP + ADP → Orthophosphate + P1_P4_Bis5_adenosyltetraphosphate  (cytoplasm)
   Genes: COBRAProtein581

169. UDP-N-acetylmuramate:NADP+ oxidoreductase (R03191)
   NAD+ + UDP-N-acetylmuramate → NADH + H+ + UDP-N-acetyl-3-(1-carboxyvinyl)-D-glucosamine  (cytoplasm)
   Genes: COBRAProtein5

170. R12017
   HCO3- + Deamino_NAD ⇌ AMP + Pyridinium_3_5_biscarboxylic_acid_mononucleotide  (cytoplasm)
   Genes: COBRAProtein595

171. R12066
   ATP + [Protein]_L_cysteine + Pyridinium_3_carboxy_5_thiocarboxylic_acid_mononucleotide ⇌ Diphosphate + AMP + [Protein]_dehydroalanine + Pyridinium_3_5_biscarboxylic_acid_mononucleotide  (cytoplasm)
   Genes: COBRAProtein570

172. R12059
   ATP + Pyridinium_3_5_biscarboxylic_acid_mononucleotide ⇌ Diphosphate + 5_Carboxy_1_5_O_phospho_beta_D_ribofuranosylpyridin_1_ium_3_carbonyl_adenylate  (cytoplasm)
   Genes: COBRAProtein570

173. R12060
   [Protein]_L_cysteine + 5_Carboxy_1_5_O_phospho_beta_D_ribofuranosylpyridin_1_ium_3_carbonyl_adenylate ⇌ AMP + [Protein]_S_[5_carboxy_1_5_O_phosphono_beta_D_ribofuranosylpyridin_1_ium_3_carbonyl]_L_cysteine  (cytoplasm)
   Genes: COBRAProtein570

174. R12061
   [Protein]_S_[5_carboxy_1_5_O_phosphono_beta_D_ribofuranosylpyridin_1_ium_3_carbonyl]_L_cysteine ⇌ Pyridinium_3_carboxy_5_thiocarboxylic_acid_mononucleotide + [Protein]_dehydroalanine  (cytoplasm)
   Genes: COBRAProtein570

175. R12062
   ATP + [Protein]_L_cysteine + Pyridinium_3_5_biscarboxylic_acid_mononucleotide ⇌ Diphosphate + AMP + Pyridinium_3_carboxy_5_thiocarboxylic_acid_mononucleotide + [Protein]_dehydroalanine  (cytoplasm)
   Genes: COBRAProtein570

176. R12063
   ATP + Pyridinium_3_carboxy_5_thiocarboxylic_acid_mononucleotide ⇌ Diphosphate + 1_5_O_Phospho_beta_D_ribofuranosyl_5_sulfanylcarbonylpyridin_1_ium_3_carbonyl_adenylate  (cytoplasm)
   Genes: COBRAProtein570

177. R12064
   [Protein]_L_cysteine + 1_5_O_Phospho_beta_D_ribofuranosyl_5_sulfanylcarbonylpyridin_1_ium_3_carbonyl_adenylate ⇌ AMP + [Protein]_S_[1_5_O_phosphono_beta_D_ribofuranosyl_5_sulfanylcarbonylpyridin_1_ium_3_carbonyl]_L_cysteine  (cytoplasm)
   Genes: COBRAProtein570

178. R12065
   [Protein]_S_[1_5_O_phosphono_beta_D_ribofuranosyl_5_sulfanylcarbonylpyridin_1_ium_3_carbonyl]_L_cysteine ⇌ [Protein]_dehydroalanine + Pyridinium_3_5_bisthiocarboxylate_mononucleotide  (cytoplasm)
   Genes: COBRAProtein570

179. NAD-dependent threonine 4-phosphate dehydrogenase (R05681)
   NAD+ + O_Phospho_4_hydroxy_L_threonine ⇌ NADH + H+ + 2_Amino_3_oxo_4_phosphonooxybutyrate  (cytoplasm)
   Genes: COBRAProtein588

180. rxn05116 (R07406)
   2_Amino_3_oxo_4_phosphonooxybutyrate → CO2 + 3_Amino_2_oxopropyl_phosphate  (cytoplasm)
   Genes: COBRAProtein588

181. (R)-2,3-Dihydroxy-3-methylbutanoate:NADP+ oxidoreductase (isomerizing) (R04439)
   NADP+ + (R)-2_3-Dihydroxy-3-methylbutanoate ⇌ NADPH + H+ + (S)-2-Acetolactate  (cytoplasm)
   Genes: COBRAProtein444

182. dTTP:uridine 5'-phosphotransferase (R02097)
   Uridine + dTTP → UMP + dTDP  (cytoplasm)
   Genes: COBRAProtein357

183. Trans_S_Malate
   S_Malate [extracellular] ⇌ (S)-Malate [cytoplasm]

184. (S)-Malate:oxygen oxidoreductase (R00360)
   Oxygen + (S)-Malate → Hydrogen peroxide + Oxaloacetate  (cytoplasm)
   Genes: COBRAProtein163

185. H2O2 diffusion (Trans_H2O2)
   Hydrogen peroxide [cytoplasm] ⇌ Hydrogen peroxide [extracellular]

186. 6-Phospho-D-gluconate hydro-lyase (R02036)
   6-Phospho-D-gluconate → H2O + 2-Dehydro-3-deoxy-6-phospho-D-gluconate  (cytoplasm)
   Genes: COBRAProtein286

187. Dodecanoyl-[acyl-carrier protein]:malonyl-CoA (R04724)
   NAD+ + Dodecanoyl_[acyl_carrier_protein] → NADH + H+ + trans_Dodec_2_enoyl_[acp]  (cytoplasm)
   Genes: COBRAProtein115

188. ITP:uridine 5'-phosphotransferase (R00970)
   Uridine + ITP → UMP + IDP  (cytoplasm)
   Genes: COBRAProtein357

189. ATP:nucleoside-diphosphate phosphatransferase (R00722)
   ATP + IDP ⇌ ADP + ITP  (cytoplasm)
   Genes: COBRAProtein14

190. Inosine 5'-triphosphate pyrophosphohydrolase (R00720)
   H2O + ITP → Diphosphate + IMP  (cytoplasm)
   Genes: COBRAProtein113 and COBRAProtein549

191. ITP:cytidine 5'-phosphotransferase (R00962)
   Cytidine + ITP → CMP + IDP  (cytoplasm)
   Genes: COBRAProtein357

192. R11671
   Malonyl_CoA + Acetyl_CoA ⇌ Dodecanoyl_[acyl_carrier_protein]  (cytoplasm)
   Genes: COBRAProtein44 and COBRAProtein115 and COBRAProtein175

193. APS:ATP adenylyltransferase (R01618)
   ATP + Adenylyl sulfate → Sulfate + P1_P4_Bis5_adenosyltetraphosphate  (cytoplasm)
   Genes: COBRAProtein581

194. ADP:sulfate adenylyltransferase (R00530)
   ADP + Sulfate → Orthophosphate + Adenylyl sulfate  (cytoplasm)
   Genes: COBRAProtein581

195. biotin-carboxyl-carrier-protein:carbon-dioxide ligase (ADP-forming) (R04385)
   ATP + HCO3- + Holo → ADP + Orthophosphate + Carboxybiotin_carboxyl_carrier_protein  (cytoplasm)
   Genes: COBRAProtein19

196. Acetyl-CoA:carbon-dioxide ligase (ADP-forming) (R04386)
   Acetyl_CoA + Carboxybiotin_carboxyl_carrier_protein → Malonyl_CoA + Holo  (cytoplasm)
   Genes: COBRAProtein203 and COBRAProtein291

Genes: COBRAProtein210, COBRAProtein211, COBRAProtein469, COBRAProtein470, COBRAProtein474, COBRAProtein475, COBRAProtein476, COBRAProtein477, COBRAProtein478, COBRAProtein479, COBRAProtein480, COBRAProtein224, COBRAProtein325, COBRAProtein459, COBRAProtein473, COBRAProtein377, COBRAProtein135, COBRAProtein136, COBRAProtein179, COBRAProtein180, COBRAProtein272, COBRAProtein368, COBRAProtein398, COBRAProtein88, COBRAProtein400, COBRAProtein401, COBRAProtein132, COBRAProtein122, COBRAProtein123, COBRAProtein124, COBRAProtein125, COBRAProtein110, COBRAProtein133, COBRAProtein101, COBRAProtein102, COBRAProtein92, COBRAProtein386, COBRAProtein131, COBRAProtein20, COBRAProtein388, COBRAProtein535, COBRAProtein193, COBRAProtein337, COBRAProtein499, COBRAProtein498, COBRAProtein522, COBRAProtein511, COBRAProtein137, COBRAProtein183, COBRAProtein497, COBRAProtein182, COBRAProtein329, COBRAProtein496, COBRAProtein207, COBRAProtein47, COBRAProtein569, COBRAProtein414, COBRAProtein570, COBRAProtein115, COBRAProtein302, COBRAProtein344, COBRAProtein367, COBRAProtein421, COBRAProtein422, COBRAProtein525, COBRAProtein7, COBRAProtein42, COBRAProtein63, COBRAProtein318, COBRAProtein495, COBRAProtein321, COBRAProtein276, COBRAProtein574, COBRAProtein357, COBRAProtein575, COBRAProtein202, COBRAProtein399, COBRAProtein576, COBRAProtein577, COBRAProtein255, COBRAProtein578, COBRAProtein579, COBRAProtein580, COBRAProtein103, COBRAProtein104, COBRAProtein44, COBRAProtein175, COBRAProtein581, COBRAProtein206, COBRAProtein284, COBRAProtein21, COBRAProtein167, COBRAProtein436, COBRAProtein582, COBRAProtein552, COBRAProtein87, COBRAProtein306, COBRAProtein154, COBRAProtein93, COBRAProtein510, COBRAProtein19, COBRAProtein471, COBRAProtein138, COBRAProtein159, COBRAProtein160, COBRAProtein583, COBRAProtein113, COBRAProtein549, COBRAProtein107, COBRAProtein322, COBRAProtein360, COBRAProtein506, COBRAProtein10, COBRAProtein14, COBRAProtein46, COBRAProtein45, COBRAProtein563, COBRAProtein208, COBRAProtein250, COBRAProtein461, COBRAProtein584, COBRAProtein585, COBRAProtein586, COBRAProtein245, COBRAProtein587, COBRAProtein203, COBRAProtein291, COBRAProtein278, COBRAProtein588, COBRAProtein308, COBRAProtein500, COBRAProtein449, COBRAProtein37, COBRAProtein158, COBRAProtein251, COBRAProtein244, COBRAProtein27, COBRAProtein561, COBRAProtein338, COBRAProtein420, COBRAProtein433, COBRAProtein517, COBRAProtein178, COBRAProtein376, COBRAProtein589, COBRAProtein566, COBRAProtein22, COBRAProtein572, COBRAProtein573, COBRAProtein590, COBRAProtein591, COBRAProtein150, COBRAProtein290, COBRAProtein592, COBRAProtein71, COBRAProtein81, COBRAProtein217, COBRAProtein491, COBRAProtein36, COBRAProtein163, COBRAProtein542, COBRAProtein157, COBRAProtein375, COBRAProtein531, COBRAProtein593, COBRAProtein594, COBRAProtein5, COBRAProtein293, COBRAProtein595, COBRAProtein444, COBRAProtein286